One subsystem of AGORA 1.03 Listeria monocytogenes FSL R2-561, a genome-scale metabolic model of Listeria monocytogenes FSL R2-561: 4 reactions and 5 genes.

reaction | equation | compartment | EC | gene rule | PMID
Erythrose 4-phosphate dehydrogenase | D-Erythrose 4-phosphate + H2O + NAD+ <=> 4-Phospho-D-erythronate + 2 H+ + NADH | cytosol | 1.2.1.72 | 393126.8.peg.2545 | -
Pyridoxine biosynthesis glutamine amidotransferase | Glyceraldehyde 3-phosphate + L-glutamine + D-ribulose 5-phosphate(2-) => L-glutamate(1-) + 3 H2O + H+ + phosphate + Pyridoxal 5-phosphate | cytosol | - | 393126.8.peg.2189 or 393126.8.peg.2190 | -
O-Phospho-4-hydroxy-L-threonine:2-oxoglutarate aminotransferase | L-glutamate(1-) + 2-Oxo-3-hydroxy-4-phosphobutanoate <=> 2-Oxoglutarate + O-Phospho-4-hydroxy-L-threonine | cytosol | 2.6.1.52 | 393126.8.peg.2935 | -
4-Hydroxy-L-threonine synthase | H2O + O-Phospho-4-hydroxy-L-threonine => 4-Hydroxy-L-threonine + phosphate | cytosol | 4.2.3, 4.2.3.1 | 393126.8.peg.2638 | -

Genes: 393126.8.peg.2638, 393126.8.peg.2545, 393126.8.peg.2935, 393126.8.peg.2189, 393126.8.peg.2190

Subsystem: Vitamin B6 metabolism